SRR9220542.asm1 (Gibbons-Lab/2021_microbiome_course_data): Sulfur metabolism
Organism: an organism or community that the file does not name
4 reactions and 5 genes.
The model file names no subsystems; reactions are grouped by the subsystem or pathway that their identifiers have in BiGG, VMH, KEGG or MetaCyc, so a group may be only a fragment of its pathway.

- Adenosine 5'-phosphosulfate + Reduced thioredoxin -> AMP + 2 H+ + Sulfite + Oxidized thioredoxin in the cytosol. Adenosine 5'-phosphosulfate reductase; (EC 1.8.4.10), encoded by k141_236_16 or k141_285_63 or k141_73_16. KEGG R07176; MetaNetX MNXR95901.
- Adenosine 5'-phosphosulfate + Glutaredoxin (reduced) -> AMP + Glutaredoxin (oxidized) + 2 H+ + Sulfite in the cytosol. Adenosine 5  phosphosulfate reductase, encoded by k141_283_53.
- Reduced FMN + O2 + Pentanesulfonate -> FMN C17H19N4O9P + H2O + H+ + Pentanal + Sulfite in the cytosol. FMNH2 dependent monooxygenase  pentanesulfonate, encoded by k141_19_27. MetaNetX MNXR99493.
- Reduced FMN + O2 + Taurine -> Aminoacetaldehyde + FMN C17H19N4O9P + H2O + H+ + Sulfite in the cytosol. FMNH2 dependent monooxygenase, encoded by k141_19_27. MetaNetX MNXR99498.

Genes: k141_236_16, k141_285_63, k141_73_16, k141_283_53, k141_19_27